L-isoleucine biosynthesis II in an organism or community that the file does not name
Subsystem of UTI89 (PaulineGHG/aucomana), a genome-scale metabolic model of an organism or community that the file does not name. It holds 5 reactions and 9 genes.

reaction | equation | compartment | EC | gene rule | PMID
ACETOOHBUTSYN-RXN: 2-aceto-2-hydroxy-butyrate synthase | H+ + pyruvate + 2-oxobutanoate -> (S)-2-aceto-2-hydroxybutanoate + CO2 | cytosol | - | (UTI89_C4227) or (UTI89_C4226) or (UTI89_C0085) or (UTI89_C4325) or (UTI89_C0086) or (UTI89_C4324) | -
BRANCHED-CHAINAMINOTRANSFERILEU-RXN: branched-chain amino acid aminotransferase | L-isoleucine + 2-oxoglutarate <-> L-glutamate + (3S)-3-methyl-2-oxopentanoate | cytosol | - | UTI89_C4326 | -
DIHYDROXYMETVALDEHYDRAT-RXN: 2,3-Dihydroxy-3-methylvalerate dehydratase | (R)-2,3-dihydroxy-3-methylpentanoate -> H2O + (3S)-3-methyl-2-oxopentanoate | cytosol | - | UTI89_C4327 | -
R-2-METHYLMALATE-DEHYDRATASE-RXN: (R)-2-Methylmalate hydro-lyase | (R)-citramalate <-> citraconate + H2O | cytosol | - | UTI89_C0078 | -
RXN-7744 | citraconate + H2O -> (2R,3S)-3-methylmalate | cytosol | - | UTI89_C0078 | -